2702.167 (emmamglass/bacterialvaginosis_interactions): Phenylalanine metabolism
Organism: Gardnerella vaginalis
7 reactions and 8 genes.
The model file names no subsystems; reactions are grouped by the subsystem or pathway that their identifiers have in BiGG, VMH, KEGG or MetaCyc, so a group may be only a fragment of its pathway.
Gene identifiers with a prefix, such as vei:Veis_0353, appear to be sequence matches in KEGG and can belong to other species.

1. 2-phenylacetamide amidohydrolase, EC 3.5.1.4
   2-Phenylacetamide + H2O + H+ <=> PACT + NH3  (cytosol)
   Genes: vei:Veis_0353 or lagg:B0E33_10030

2. Phenylacetate-Coa Ligase, EC 6.2.1.30
   ATP + CoA + PACT => Phenylacetyl-CoA + PPi + AMP + 2 H+  (cytosol)
   Genes: dwd:DSCW_47150

3. Aldehyde:NADP+ oxidoreductase, EC 1.2.1.5
   H2O + NADP + alpha-Tolualdehyde <=> NADPH + H+ + PACT  (cytosol)

4. Phenylalanine Transaminase, EC 2.6.1.1, 2.6.1.5, 2.6.1.57
   L-Glutamate + Phenylpyruvate <=> 2-Oxoglutarate + L-Phenylalanine  (cytosol)
   Genes: gvh:HMPREF9231_0222 or gvg:HMPREF0421_20325

5. Phenylpyruvate keto-enol-isomerase, EC 5.3.2.1
   Phenylpyruvate <=> enol-Phenylpyruvate  (cytosol)
   Genes: nop:Nos7524_1812

6. N-Benzoylglycine amidohydrolase, EC 3.5.1.32
   Hippurate + H2O <=> Glycine + Benzoate  (cytosol)
   Genes: pnc:NCGM2_4032

7. Acetaldehyde Dehydrogenase (Acetylating), EC 1.2.1.10
   NAD + CoA + Acetaldehyde <=> NADH + Acetyl-CoA + H+  (cytosol)
   Genes: gvh:HMPREF9231_0240